KBase model GCF_000007985.2: Thiamine metabolism
Organism: Geobacter sulfurreducens PCA
5 reactions and 4 genes.
The model file names no subsystems; reactions are grouped by the subsystem or pathway that their identifiers have in BiGG, VMH, KEGG or MetaCyc, so a group may be only a fragment of its pathway.

- ATP + Toxopyrimidine <=> ADP + H+ + 4-Amino-5-phosphomethyl-2-methylpyrimidine in the cytosol. ATP:4-amino-5-hydroxymethyl-2-methylpyrimidine 5-phosphotransferase (EC 2.7.1.49), encoded by GSU0605.
- ATP + H+ + 4-Amino-5-phosphomethyl-2-methylpyrimidine <=> ADP + 4-Amino-2-methyl-5-diphosphomethylpyrimidine in the cytosol. ATP:4-amino-2-methyl-5-phosphomethylpyrimidine phosphotransferase (EC 2.7.4.7), encoded by GSU0605.
- 4-Methyl-5--2-phosphoethyl-thiazole + 4-Amino-2-methyl-5-diphosphomethylpyrimidine <=> PPi + Thiamine phosphate in the cytosol. 2-methyl-4-amino-5-hydroxymethylpyrimidine-diphosphate:4-methyl-5-(2-phosphoethyl)-thiazole 2-methyl-4-aminopyridine-5-methenyltransferase (EC 2.5.1.3), encoded by GSU0605.
- ATP + H+ + Thiamine phosphate <=> ADP + TPP in the cytosol. ATP:thiamin-phosphate phosphotransferase (EC 2.7.4.16), encoded by GSU3194.
- Pyruvate + H+ + Glyceraldehyde3-phosphate => CO2 + 1-deoxy-D-xylulose5-phosphate in the cytosol. 1-Deoxy-D-xylulose-5-phosphate pyruvate-lyase (carboxylating) (EC 2.2.1.7), encoded by GSU1764 and GSU0686.